Sphingolipid metabolism in an organism or community that the file does not name
Subsystem of tarmodel_spmobe4 (hongzhonglu/AlphaGEM), a genome-scale metabolic model of an organism or community that the file does not name. It holds 81 reactions and 18 genes.

1. IPS phospholipase C, EC 3.1.4.-
   H2O + mannosylinositol phosphorylceramide A (C24) => ceramide-1 (C24) + mannose-1D-myo-inositol 1-phosphate  (er)
   Genes: O74369
   Evidence: PMID 11006294, 18296751

2. ceramide-1 hydroxylase (24C), EC 1.-.-.-
   ceramide-1 (C24) + H+ + NADPH + oxygen => ceramide-2 (C24) + H2O + NADP(+)  (er)
   Genes: O94298
   Evidence: PMID 18296751, 9368039
   MetaNetX MNXR126673

3. ceramide-3 synthase (24C), EC 1.-.-.-
   ceramide-2 (C24) + H+ + NADPH + oxygen => ceramide-3 (C24) + H2O + NADP(+)  (er)
   Genes: O13846
   Evidence: PMID 18296751, 9368039
   MetaNetX MNXR126670

4. ceramide-4 synthase (24C), EC 1.-.-.-
   ceramide-3 (C24) + H+ + NADPH + oxygen => ceramide-4 (C24) + H2O + NADP(+)  (er)
   Genes: O13846
   Evidence: PMID 18296751, 9368039
   MetaNetX MNXR126672

5. ceramide-1 hydroxylase (24C), EC 1.-.-.-
   ceramide-1 (C24) + H+ + NADPH + oxygen => ceramide-2' (C24) + H2O + NADP(+)  (er)
   Genes: O13846
   Evidence: PMID 18296751, 9368039
   MetaNetX MNXR126668

6. IPS phospholipase C, EC 3.1.4.-
   H2O + mannosylinositol phosphorylceramide A (C26) => ceramide-1 (C26) + mannose-1D-myo-inositol 1-phosphate  (er)
   Genes: O74369
   Evidence: PMID 11006294, 18296751

7. ceramide-1 hydroxylase (26C), EC 1.-.-.-
   ceramide-1 (C26) + H+ + NADPH + oxygen => ceramide-2 (C26) + H2O + NADP(+)  (er)
   Genes: O94298
   Evidence: PMID 18296751, 9368039
   MetaNetX MNXR126661

8. ceramide-3 synthase (26C), EC 1.-.-.-
   ceramide-2 (C26) + H+ + NADPH + oxygen => ceramide-3 (C26) + H2O + NADP(+)  (er)
   Genes: O13846
   Evidence: PMID 18296751, 9368039
   MetaNetX MNXR126669

9. ceramide-4 synthase (26C), EC 1.-.-.-
   ceramide-3 (C26) + H+ + NADPH + oxygen => ceramide-4 (C26) + H2O + NADP(+)  (er)
   Genes: O13846
   Evidence: PMID 18296751, 9368039
   MetaNetX MNXR126671

10. ceramide-1 hydroxylase (26C), EC 1.-.-.-
   ceramide-1 (C26) + H+ + NADPH + oxygen => ceramide-2' (C26) + H2O + NADP(+)  (er)
   Genes: O13846
   Evidence: PMID 18296751, 9368039
   MetaNetX MNXR126662

11. IPS phospholipase C, EC 3.1.4.-
   H2O + mannosylinositol phosphorylceramide B' (C24) => ceramide-2' (C24) + mannose-1D-myo-inositol 1-phosphate  (er)
   Genes: O74369
   Evidence: PMID 11006294, 18296751

12. IPS phospholipase C, EC 3.1.4.-
   H2O + mannosylinositol phosphorylceramide B' (C26) => ceramide-2' (C26) + mannose-1D-myo-inositol 1-phosphate  (er)
   Genes: O74369
   Evidence: PMID 11006294, 18296751

13. IPS phospholipase C, EC 3.1.4.-
   H2O + mannosylinositol phosphorylceramide B (C24) => ceramide-2 (C24) + mannose-1D-myo-inositol 1-phosphate  (er)
   Genes: O74369
   Evidence: PMID 11006294, 18296751

14. IPS phospholipase C, EC 3.1.4.-
   H2O + mannosylinositol phosphorylceramide B (C26) => ceramide-2 (C26) + mannose-1D-myo-inositol 1-phosphate  (er)
   Genes: O74369
   Evidence: PMID 11006294, 18296751

15. IPS phospholipase C, EC 3.1.4.-
   H2O + mannosylinositol phosphorylceramide C (C24) => ceramide-3 (C24) + mannose-1D-myo-inositol 1-phosphate  (er)
   Genes: O74369
   Evidence: PMID 11006294, 18296751

16. IPS phospholipase C, EC 3.1.4.-
   H2O + mannosylinositol phosphorylceramide C (C26) => ceramide-3 (C26) + mannose-1D-myo-inositol 1-phosphate  (er)
   Genes: O74369
   Evidence: PMID 11006294, 18296751

17. IPS phospholipase C, EC 3.1.4.-
   H2O + mannosylinositol phosphorylceramide D (C24) => ceramide-4 (C24) + mannose-1D-myo-inositol 1-phosphate  (er)
   Genes: O74369
   Evidence: PMID 11006294, 18296751

18. IPS phospholipase C, EC 3.1.4.-
   H2O + mannosylinositol phosphorylceramide D (C26) => ceramide-4 (C26) + mannose-1D-myo-inositol 1-phosphate  (er)
   Genes: O74369
   Evidence: PMID 11006294, 18296751

19. IPS phospholipase C, EC 3.1.4.-
   H2O + inositol phosphomannosylinositol phosphoceramide A (C24) => ceramide-1 (C24) + mannose-(1D-myo-inositol 1-phosphate)2  (er)
   Genes: O74369
   Evidence: PMID 11006294, 18296751

20. IPS phospholipase C, EC 3.1.4.-
   H2O + inositol phosphomannosylinositol phosphoceramide A (C26) => ceramide-1 (C26) + mannose-(1D-myo-inositol 1-phosphate)2  (er)
   Genes: O74369
   Evidence: PMID 11006294, 18296751

21. IPS phospholipase C, EC 3.1.4.-
   H2O + inositol phosphomannosylinositol phosphoceramide B' (C24) => ceramide-2' (C24) + mannose-(1D-myo-inositol 1-phosphate)2  (er)
   Genes: O74369
   Evidence: PMID 11006294, 18296751

22. IPS phospholipase C, EC 3.1.4.-
   H2O + inositol phosphomannosylinositol phosphoceramide B' (C26) => ceramide-2' (C26) + mannose-(1D-myo-inositol 1-phosphate)2  (er)
   Genes: O74369
   Evidence: PMID 11006294, 18296751

23. IPS phospholipase C, EC 3.1.4.-
   H2O + inositol phosphomannosylinositol phosphoceramide B (C24) => ceramide-2 (C24) + mannose-(1D-myo-inositol 1-phosphate)2  (er)
   Genes: O74369
   Evidence: PMID 11006294, 18296751

24. IPS phospholipase C, EC 3.1.4.-
   H2O + inositol phosphomannosylinositol phosphoceramide B (C26) => ceramide-2 (C26) + mannose-(1D-myo-inositol 1-phosphate)2  (er)
   Genes: O74369
   Evidence: PMID 11006294, 18296751

25. IPS phospholipase C, EC 3.1.4.-
   H2O + inositol phosphomannosylinositol phosphoceramide C (C24) => ceramide-3 (C24) + mannose-(1D-myo-inositol 1-phosphate)2  (er)
   Genes: O74369
   Evidence: PMID 11006294, 18296751

26. IPS phospholipase C, EC 3.1.4.-
   H2O + inositol phosphomannosylinositol phosphoceramide C (C26) => ceramide-3 (C26) + mannose-(1D-myo-inositol 1-phosphate)2  (er)
   Genes: O74369
   Evidence: PMID 11006294, 18296751

27. IPS phospholipase C, EC 3.1.4.-
   H2O + inositol phosphomannosylinositol phosphoceramide D (C24) => ceramide-4 (C24) + mannose-(1D-myo-inositol 1-phosphate)2  (er)
   Genes: O74369
   Evidence: PMID 11006294, 18296751

28. IPS phospholipase C, EC 3.1.4.-
   H2O + inositol phosphomannosylinositol phosphoceramide D (C26) => ceramide-4 (C26) + mannose-(1D-myo-inositol 1-phosphate)2  (er)
   Genes: O74369
   Evidence: PMID 11006294, 18296751

29. IPS phospholipase C, EC 3.1.4.-
   H2O + inositol-P-ceramide A (C24) => 1D-myo-inositol 3-phosphate + ceramide-1 (C24) + 2 H+  (mitochondrion)
   Genes: O74369
   Evidence: PMID 17880915, 18296751
   Note: model.S(606,481) curated (PR #222)

30. IPS phospholipase C, EC 3.1.4.-
   H2O + inositol-P-ceramide A (C26) => 1D-myo-inositol 3-phosphate + ceramide-1 (C26) + 2 H+  (mitochondrion)
   Genes: O74369
   Evidence: PMID 17880915, 18296751
   Note: model.S(606,482) curated (PR #222)

31. IPS phospholipase C, EC 3.1.4.-
   H2O + inositol-P-ceramide B' (C24) => 1D-myo-inositol 3-phosphate + ceramide-2' (C24) + 2 H+  (mitochondrion)
   Genes: O74369
   Evidence: PMID 17880915, 18296751
   Note: model.S(606,483) curated (PR #222)

32. IPS phospholipase C, EC 3.1.4.-
   H2O + inositol-P-ceramide B' (C26) => 1D-myo-inositol 3-phosphate + ceramide-2' (C26) + 2 H+  (mitochondrion)
   Genes: O74369
   Evidence: PMID 17880915, 18296751
   Note: model.S(606,484) curated (PR #222)

33. IPS phospholipase C, EC 3.1.4.-
   H2O + inositol-P-ceramide B (C24) => 1D-myo-inositol 3-phosphate + ceramide-2 (C24) + 2 H+  (mitochondrion)
   Genes: O74369
   Evidence: PMID 17880915, 18296751
   Note: model.S(606,485) curated (PR #222)

34. IPS phospholipase C, EC 3.1.4.-
   H2O + inositol-P-ceramide B (C26) => 1D-myo-inositol 3-phosphate + ceramide-2 (C26) + 2 H+  (mitochondrion)
   Genes: O74369
   Evidence: PMID 17880915, 18296751
   Note: model.S(606,486) curated (PR #222)

35. IPS phospholipase C, EC 3.1.4.-
   H2O + inositol-P-ceramide C (C24) => 1D-myo-inositol 3-phosphate + ceramide-3 (C24) + 2 H+  (mitochondrion)
   Genes: O74369
   Evidence: PMID 17880915, 18296751
   Note: model.S(606,487) curated (PR #222)

36. IPS phospholipase C, EC 3.1.4.-
   H2O + inositol-P-ceramide C (C26) => 1D-myo-inositol 3-phosphate + ceramide-3 (C26) + 2 H+  (mitochondrion)
   Genes: O74369
   Evidence: PMID 17880915, 18296751
   Note: model.S(606,488) curated (PR #222)

37. IPS phospholipase C, EC 3.1.4.-
   H2O + inositol-P-ceramide D (C24) => 1D-myo-inositol 3-phosphate + ceramide-4 (C24) + 2 H+  (mitochondrion)
   Genes: O74369
   Evidence: PMID 17880915, 18296751
   Note: model.S(606,489) curated (PR #222)

38. IPS phospholipase C, EC 3.1.4.-
   H2O + inositol-P-ceramide D (C26) => 1D-myo-inositol 3-phosphate + ceramide-4 (C26) + 2 H+  (mitochondrion)
   Genes: O74369
   Evidence: PMID 17880915, 18296751
   Note: model.S(606,490) curated (PR #222)

39. IPS phospholipase C, EC 3.1.4.-
   H2O + mannosylinositol phosphorylceramide A (C24) => ceramide-1 (C24) + mannose-1D-myo-inositol 1-phosphate  (mitochondrion)
   Genes: O74369
   Evidence: PMID 17880915, 18296751

40. IPS phospholipase C, EC 3.1.4.-
   H2O + mannosylinositol phosphorylceramide A (C26) => ceramide-1 (C26) + mannose-1D-myo-inositol 1-phosphate  (mitochondrion)
   Genes: O74369
   Evidence: PMID 17880915, 18296751

41. IPS phospholipase C, EC 3.1.4.-
   H2O + mannosylinositol phosphorylceramide B' (C24) => ceramide-2' (C24) + mannose-1D-myo-inositol 1-phosphate  (mitochondrion)
   Genes: O74369
   Evidence: PMID 17880915, 18296751

42. IPS phospholipase C, EC 3.1.4.-
   H2O + mannosylinositol phosphorylceramide B' (C26) => ceramide-2' (C26) + mannose-1D-myo-inositol 1-phosphate  (mitochondrion)
   Genes: O74369
   Evidence: PMID 17880915, 18296751

43. IPS phospholipase C, EC 3.1.4.-
   H2O + mannosylinositol phosphorylceramide B (C24) => ceramide-2 (C24) + mannose-1D-myo-inositol 1-phosphate  (mitochondrion)
   Genes: O74369
   Evidence: PMID 17880915, 18296751

44. IPS phospholipase C, EC 3.1.4.-
   H2O + mannosylinositol phosphorylceramide B (C26) => ceramide-2 (C26) + mannose-1D-myo-inositol 1-phosphate  (mitochondrion)
   Genes: O74369
   Evidence: PMID 17880915, 18296751

45. IPS phospholipase C, EC 3.1.4.-
   H2O + mannosylinositol phosphorylceramide C (C24) => ceramide-3 (C24) + mannose-1D-myo-inositol 1-phosphate  (mitochondrion)
   Genes: O74369
   Evidence: PMID 17880915, 18296751

46. IPS phospholipase C, EC 3.1.4.-
   H2O + mannosylinositol phosphorylceramide C (C26) => ceramide-3 (C26) + mannose-1D-myo-inositol 1-phosphate  (mitochondrion)
   Genes: O74369
   Evidence: PMID 17880915, 18296751

47. IPS phospholipase C, EC 3.1.4.-
   H2O + mannosylinositol phosphorylceramide D (C24) => ceramide-4 (C24) + mannose-1D-myo-inositol 1-phosphate  (mitochondrion)
   Genes: O74369
   Evidence: PMID 17880915, 18296751

48. IPS phospholipase C, EC 3.1.4.-
   H2O + mannosylinositol phosphorylceramide D (C26) => ceramide-4 (C26) + mannose-1D-myo-inositol 1-phosphate  (mitochondrion)
   Genes: O74369
   Evidence: PMID 17880915, 18296751

49. IPS phospholipase C, EC 3.1.4.-
   H2O + inositol phosphomannosylinositol phosphoceramide A (C24) => ceramide-1 (C24) + mannose-(1D-myo-inositol 1-phosphate)2  (mitochondrion)
   Genes: O74369
   Evidence: PMID 17880915, 18296751

50. IPS phospholipase C, EC 3.1.4.-
   H2O + inositol phosphomannosylinositol phosphoceramide A (C26) => ceramide-1 (C26) + mannose-(1D-myo-inositol 1-phosphate)2  (mitochondrion)
   Genes: O74369
   Evidence: PMID 17880915, 18296751

51. IPS phospholipase C, EC 3.1.4.-
   H2O + inositol phosphomannosylinositol phosphoceramide B' (C24) => ceramide-2' (C24) + mannose-(1D-myo-inositol 1-phosphate)2  (mitochondrion)
   Genes: O74369
   Evidence: PMID 17880915, 18296751

52. IPS phospholipase C, EC 3.1.4.-
   H2O + inositol phosphomannosylinositol phosphoceramide B' (C26) => ceramide-2' (C26) + mannose-(1D-myo-inositol 1-phosphate)2  (mitochondrion)
   Genes: O74369
   Evidence: PMID 17880915, 18296751

53. IPS phospholipase C, EC 3.1.4.-
   H2O + inositol phosphomannosylinositol phosphoceramide B (C24) => ceramide-2 (C24) + mannose-(1D-myo-inositol 1-phosphate)2  (mitochondrion)
   Genes: O74369
   Evidence: PMID 17880915, 18296751

54. IPS phospholipase C, EC 3.1.4.-
   H2O + inositol phosphomannosylinositol phosphoceramide B (C26) => ceramide-2 (C26) + mannose-(1D-myo-inositol 1-phosphate)2  (mitochondrion)
   Genes: O74369
   Evidence: PMID 17880915, 18296751

55. IPS phospholipase C, EC 3.1.4.-
   H2O + inositol phosphomannosylinositol phosphoceramide C (C24) => ceramide-3 (C24) + mannose-(1D-myo-inositol 1-phosphate)2  (mitochondrion)
   Genes: O74369
   Evidence: PMID 17880915, 18296751

56. IPS phospholipase C, EC 3.1.4.-
   H2O + inositol phosphomannosylinositol phosphoceramide C (C26) => ceramide-3 (C26) + mannose-(1D-myo-inositol 1-phosphate)2  (mitochondrion)
   Genes: O74369
   Evidence: PMID 17880915, 18296751

57. IPS phospholipase C, EC 3.1.4.-
   H2O + inositol phosphomannosylinositol phosphoceramide D (C24) => ceramide-4 (C24) + mannose-(1D-myo-inositol 1-phosphate)2  (mitochondrion)
   Genes: O74369
   Evidence: PMID 17880915, 18296751

58. IPS phospholipase C, EC 3.1.4.-
   H2O + inositol phosphomannosylinositol phosphoceramide D (C26) => ceramide-4 (C26) + mannose-(1D-myo-inositol 1-phosphate)2  (mitochondrion)
   Genes: O74369
   Evidence: PMID 17880915, 18296751

59. IPS phospholipase C, EC 3.1.4.-
   H2O + inositol-P-ceramide A (C24) => 1D-myo-inositol 1-phosphate + ceramide-1 (C24) + 2 H+  (er)
   Genes: O74369
   Evidence: PMID 11006294, 18296751
   Note: model.S(602,511) curated (PR #222)

60. IPS phospholipase C, EC 3.1.4.-
   H2O + inositol-P-ceramide A (C26) => 1D-myo-inositol 1-phosphate + ceramide-1 (C26) + 2 H+  (er)
   Genes: O74369
   Evidence: PMID 11006294, 18296751
   Note: model.S(602,512) curated (PR #222)

61. IPS phospholipase C, EC 3.1.4.-
   H2O + inositol-P-ceramide B' (C24) => 1D-myo-inositol 1-phosphate + ceramide-2' (C24) + 2 H+  (er)
   Genes: O74369
   Evidence: PMID 11006294, 18296751
   Note: model.S(602,513) curated (PR #222)

62. IPS phospholipase C, EC 3.1.4.-
   H2O + inositol-P-ceramide B' (C26) => 1D-myo-inositol 1-phosphate + ceramide-2' (C26) + 2 H+  (er)
   Genes: O74369
   Evidence: PMID 11006294, 18296751
   Note: model.S(602,514) curated (PR #222)

63. IPS phospholipase C, EC 3.1.4.-
   H2O + inositol-P-ceramide B (C24) => 1D-myo-inositol 1-phosphate + ceramide-2 (C24) + 2 H+  (er)
   Genes: O74369
   Evidence: PMID 11006294, 18296751
   Note: model.S(602,515) curated (PR #222)

64. IPS phospholipase C, EC 3.1.4.-
   H2O + inositol-P-ceramide B (C26) => 1D-myo-inositol 1-phosphate + ceramide-2 (C26) + 2 H+  (er)
   Genes: O74369
   Evidence: PMID 11006294, 18296751
   Note: model.S(602,516) curated (PR #222)

65. IPS phospholipase C, EC 3.1.4.-
   H2O + inositol-P-ceramide C (C24) => 1D-myo-inositol 1-phosphate + ceramide-3 (C24) + 2 H+  (er)
   Genes: O74369
   Evidence: PMID 11006294, 18296751
   Note: model.S(602,517) curated (PR #222)

66. IPS phospholipase C, EC 3.1.4.-
   H2O + inositol-P-ceramide C (C26) => 1D-myo-inositol 1-phosphate + ceramide-3 (C26) + 2 H+  (er)
   Genes: O74369
   Evidence: PMID 11006294, 18296751
   Note: model.S(602,518) curated (PR #222)

67. IPS phospholipase C, EC 3.1.4.-
   H2O + inositol-P-ceramide D (C24) => 1D-myo-inositol 1-phosphate + ceramide-4 (C24) + 2 H+  (er)
   Genes: O74369
   Evidence: PMID 11006294, 18296751
   Note: model.S(602,519) curated (PR #222)

68. IPS phospholipase C, EC 3.1.4.-
   H2O + inositol-P-ceramide D (C26) => 1D-myo-inositol 1-phosphate + ceramide-4 (C26) + 2 H+  (er)
   Genes: O74369
   Evidence: PMID 11006294, 18296751
   Note: model.S(602,520) curated (PR #222)

69. 2-Propyn-1-al:NAD+ oxidoreductase, EC 1.2.1.3
   H2O + NAD + 2-Propynal <=> 2 H+ + NADH + Propynoate  (cytosol)
   Genes: Q9P7K9
   KEGG R02940; MetaNetX MNXR107839
   Note: added after new annotation (PR #142)

70. 3alpha,7alpha-Dihydroxy-5beta-cholestan-26-al:NAD+ oxidoreductase, EC 1.2.1.3
   H2O + NAD + 3alpha,7alpha-Dihydroxy-5beta-cholestan-26-al <=> 2 H+ + NADH + 3alpha,7alpha-Dihydroxy-5beta-cholestanate  (cytosol)
   Genes: Q9P7K9
   KEGG R04506; MetaNetX MNXR108934
   Note: added after new annotation (PR #142)

71. serine palmitotransferase, EC 2.3.1.50
   H+ + L-serine + palmitoyl-CoA => 3-ketosphinganine + CO2 + CoA  (er)
   Genes: O14127 and O60162 and O42901 and O42901 and Q11119 and O59682 and Q09925 and O60162 and O14127 and O59682 and Q09925 and O74351 and Q09925
   Evidence: PMID 10713067, 18296751, 2066332, 8058731
   KEGG R01281; MetaNetX MNXR104347
   Note: model.S(602,761) curated (PR #222)

72. 3-dehydrosphinganine reductase, EC 1.1.1.102
   3-ketosphinganine + H+ + NADPH => NADP(+) + sphinganine  (er)
   Genes: O74628 or Q9Y7P2 or Q1MTR7 or Q09851
   Evidence: PMID 18296751, 9804843
   KEGG R02978; MetaNetX MNXR94866
   Note: model.S(602,36) curated (PR #222)

73. phytosphingosine synthesis, EC 1.-.-.-
   H+ + NADPH + oxygen + sphinganine => H2O + NADP(+) + phytosphingosine  (er)
   Genes: O94298
   Evidence: PMID 18296751, 9368039
   KEGG R06525; MetaNetX MNXR103263
   Note: MetaNetX ID curated (PR #220) | alternative MetaNetX ID MNXR110321 (PR #220)

74. sphingolipid long chain base kinase (phytosphingosine), EC 2.7.1.91
   ATP + phytosphingosine => ADP + H+ + phytosphingosine 1-phosphate  (er)
   Genes: O14159
   Evidence: PMID 18296751, 9677363
   MetaNetX MNXR104440

75. sphingoid base-phosphate phosphatase (phytosphingosine 1-phosphate), EC 3.1.3.-
   H2O + phytosphingosine 1-phosphate => phosphate + phytosphingosine  (er)
   Genes: Q9P6N5
   Evidence: PMID 18296751, 9353337, 9419344
   MetaNetX MNXR104281

76. ceramide-2 synthase (24C), EC 2.3.1.24
   phytosphingosine + tetracosanoyl-CoA => ceramide-2 (C24) + CoA + H+  (er)
   Genes: O59735 and O59735 and O59735 and O59735
   Evidence: PMID 11387200, 15692566, 18296751
   MetaNetX MNXR126660

77. ceramide-2 synthase (26C), EC 2.3.1.24
   hexacosanoyl-CoA + phytosphingosine => ceramide-2 (C26) + CoA + H+  (er)
   Genes: O59735 and O59735 and O59735 and O59735
   Evidence: PMID 11387200, 15692566, 18296751
   KEGG R06527; MetaNetX MNXR126618
   Note: MetaNetX ID curated (PR #220) | alternative MetaNetX ID MNXR110323 (PR #220)

78. sphingolipid long chain base kinase (sphinganine), EC 2.7.1.91
   ATP + sphinganine => ADP + H+ + sphinganine 1-phosphate  (er)
   Genes: O14159
   Evidence: PMID 18296751, 9677363
   KEGG R02976; MetaNetX MNXR104439

79. sphingoid base-phosphate phosphatase (sphinganine 1-phosphatase), EC 3.1.3.-
   H2O + sphinganine 1-phosphate => phosphate + sphinganine  (er)
   Genes: Q9P6N5
   Evidence: PMID 18296751, 9353337, 9419344
   KEGG R06520; MetaNetX MNXR104280

80. ceramide-1 synthase (24C), EC 2.3.1.24
   sphinganine + tetracosanoyl-CoA => ceramide-1 (C24) + CoA + H+  (er)
   Genes: O59735 and O59735 and O59735 and O59735
   Evidence: PMID 11387200, 15692566, 18296751
   MetaNetX MNXR126659

81. ceramide-1 synthase (26C), EC 2.3.1.24
   hexacosanoyl-CoA + sphinganine => ceramide-1 (C26) + CoA + H+  (er)
   Genes: O59735 and O59735 and O59735 and O59735
   Evidence: PMID 11387200, 15692566, 18296751
   KEGG R06517; MetaNetX MNXR126619
   Note: MetaNetX ID curated (PR #220) | alternative MetaNetX ID MNXR110315 (PR #220)

Genes: O74628, Q9Y7P2, Q1MTR7, Q09851, O94298, O13846, O74369, Q9P6N5, O14159, Q9P7K9, O59735, O14127, O60162, O42901, Q11119, O59682, Q09925, O74351